2702.513 (emmamglass/bacterialvaginosis_interactions): Vitamin B6 metabolism
Organism: Gardnerella vaginalis
4 reactions and 2 genes.
The model file names no subsystems; reactions are grouped by the subsystem or pathway that their identifiers have in BiGG, VMH, KEGG or MetaCyc, so a group may be only a fragment of its pathway.
Identifiers like gva:HMPREF0424_0214 are KEGG genes, often of other species, which seem to stand in for this genome's matching genes.

- Pyridoxol + NADP ⇌ Pyridoxal + NADPH + H+ in the cytosol. PYRIDOXINE-4-DEHYDROGENASE-RXN (EC 1.1.1.65), encoded by gva:HMPREF0424_0214.
- ATP + Pyridoxal ⇌ Pyridoxal phosphate + ADP + H+ in the cytosol. ATP:pyridoxal 5'-phosphotransferase (EC 2.7.1.35), no gene assigned.
- 4-(Phosphonooxy)-threonine + H2O → 4-Hydroxy-L-threonine + Phosphate in the cytosol. O-Phospho-4-hydroxy-L-threonine phospho-lyase (adding water) (EC 4.2.3.1), encoded by gva:HMPREF0424_1019.
- L-Glutamine + Glyceraldehyde3-phosphate + D-Ribulose5-phosphate → 3 H2O + Phosphate + Pyridoxal phosphate + L-Glutamate + H+ in the cytosol. Pyridoxal 5-Phosphate Synthase, no gene assigned.

Genes: gva:HMPREF0424_0214, gva:HMPREF0424_1019